One subsystem of iRhto1108C (ranaabarghout/kinGEMs), a genome-scale metabolic model of an organism or community that the file does not name: 142 reactions and 36 genes.
The model file names no subsystems; reactions are grouped by the subsystem or pathway that their identifiers have in BiGG, VMH, KEGG or MetaCyc, so a group may be only a fragment of its pathway.

reaction | equation | compartment | EC | gene rule | PMID
2-methylbutyl transport | 2-methylbutyl acetate [cytoplasm] -> 2-methylbutyl acetate [extracellular] | several | - | - | -
2-oxoadipate and 2-oxoglutarate transport | 2-oxoadipic acid [mitochondrion] + 2-oxoglutarate [cytoplasm] <-> 2-oxoadipic acid [cytoplasm] + 2-oxoglutarate [mitochondrion] | several | - | ODC2 | -
5-formyltetrahydrofolic acid transport | 5-formyltetrahydrofolic acid [extracellular] <-> 5-formyltetrahydrofolic acid [cytoplasm] | several | - | - | -
ammonia transport | ammonium [extracellular] <-> ammonium [cytoplasm] | several | - | MEP2 | -
ethanolamine transport | ethanolamine [extracellular] <-> ethanolamine [cytoplasm] | several | - | - | -
glycero-3-phospho-1-inositol transport | 1-(sn-glycero-3-phospho)-1D-myo-inositol [extracellular] <-> 1-(sn-glycero-3-phospho)-1D-myo-inositol [cytoplasm] | several | - | GIT1 | -
glycero-3-phosphocholine transport | sn-glycero-3-phosphocholine [extracellular] <-> sn-glycero-3-phosphocholine [cytoplasm] | several | - | GIT1 | -
iron (II) transport | iron [extracellular] -> iron [cytoplasm] | several | - | FET4 or FET3 | -
iron (II) transport | iron [cytoplasm] -> iron [mitochondrion] | several | - | - | -
isoamyl acetate transport | isoamyl acetate [cytoplasm] -> isoamyl acetate [extracellular] | several | - | - | -
isobutyl acetate transport | isobutyl acetate [cytoplasm] -> isobutyl acetate [extracellular] | several | - | - | -
L-tyrosine transport | L-tyrosine [cytoplasm] -> L-tyrosine [vacuole] | several | - | ATG22 | -
nicotinate transport | nicotinate [extracellular] <-> nicotinate [cytoplasm] | several | - | TNA1 | -
phenethyl acetate transport | phenethyl acetate [cytoplasm] -> phenethyl acetate [extracellular] | several | - | - | -
S-adenosyl-L-methionine transport | S-adenosyl-L-methionine [cytoplasm] <-> S-adenosyl-L-methionine [mitochondrion] | several | - | PET8 | -
taurine transport | taurine [cytoplasm] <-> taurine [extracellular] | several | - | - | -
water diffusion | H2O [extracellular] <-> H2O [cytoplasm] | several | - | rt0646 or AQY1 | -
2-isopropylmalate transport | 2-isopropylmalate [cytoplasm] <-> 2-isopropylmalate [extracellular] | several | - | - | -
2-isopropylmalate transport | 2-isopropylmalate [cytoplasm] <-> 2-isopropylmalate [mitochondrion] | several | - | - | -
2-methyl-1-butanol transport | 2-methylbutanol [cytoplasm] <-> 2-methylbutanol [extracellular] | several | - | - | -
2-methyl-1-butanol transport | 2-methylbutanol [cytoplasm] <-> 2-methylbutanol [mitochondrion] | several | - | - | -
2-methylbutanal transport | 2-methylbutanal [cytoplasm] <-> 2-methylbutanal [extracellular] | several | - | - | -
2-methylbutanal transport | 2-methylbutanal [cytoplasm] <-> 2-methylbutanal [mitochondrion] | several | - | - | -
2-oxobutanoate transporter | 2-oxobutanoate [cytoplasm] <-> 2-oxobutanoate [mitochondrion] | several | - | - | -
2-phenylethanol transport | 2-phenylethanol [extracellular] <-> 2-phenylethanol [cytoplasm] | several | - | - | -
2-phenylethanol transport | 2-phenylethanol [mitochondrion] <-> 2-phenylethanol [cytoplasm] | several | - | - | -
3-methyl-oxopentanoate trasport | (S)-3-methyl-2-oxopentanoate [extracellular] <-> (S)-3-methyl-2-oxopentanoate [cytoplasm] | several | - | - | -
3-methylbutanal transport | 3-methylbutanal [cytoplasm] <-> 3-methylbutanal [extracellular] | several | - | - | -
3-methylbutanal transport | 3-methylbutanal [cytoplasm] <-> 3-methylbutanal [mitochondrion] | several | - | - | -
5-aminolevulinate transport | 5-aminolevulinate [cytoplasm] <-> 5-aminolevulinate [mitochondrion] | several | - | - | -
acetaldehyde transport | acetaldehyde [mitochondrion] -> acetaldehyde [cytoplasm] | several | - | - | 26479039 Closed in the default model.
acetaldehyde transport | acetaldehyde [extracellular] <-> acetaldehyde [cytoplasm] | several | - | - | -
adenine transport | adenine [cytoplasm] <-> adenine [mitochondrion] | several | - | - | -
AMP transport | AMP [nucleus] <-> AMP [cytoplasm] | several | - | - | -
CO2 transport | CO2 [cytoplasm] <-> CO2 [endoplasmic reticulum] | several | - | - | -
CO2 transport | CO2 [nucleus] <-> CO2 [cytoplasm] | several | - | - | -
CO2 transport | CO2 [cytoplasm] <-> CO2 [peroxisome] | several | - | - | -
CO2 transport | CO2 [cytoplasm] <-> CO2 [mitochondrion] | several | - | - | -
CO2 transport | CO2 [cytoplasm] <-> CO2 [extracellular] | several | - | - | -
D-glucosamine 6-phosphate uniport | alpha-D-glucosamine 6-phosphate [extracellular] <-> alpha-D-glucosamine 6-phosphate [cytoplasm] | several | - | - | -
D-xylose transport | D-xylose [extracellular] <-> D-xylose [cytoplasm] | several | - | - | -
deoxycytidine transport | deoxycytidine [extracellular] -> deoxycytidine [cytoplasm] | several | - | - | -
deoxyguanosine transport | 2'-deoxyguanosine [extracellular] -> 2'-deoxyguanosine [cytoplasm] | several | - | - | -
deoxyinosine transport | 2'-deoxyinosine [extracellular] -> 2'-deoxyinosine [cytoplasm] | several | - | - | -
deoxyuridine transport | 2'-deoxyuridine [extracellular] -> 2'-deoxyuridine [cytoplasm] | several | - | - | -
dTTP uniport | dTTP [extracellular] <-> dTTP [cytoplasm] | several | - | - | -
ergosterol transport | ergosterol [endoplasmic reticulum] <-> ergosterol [cytoplasm] | several | - | - | -
ergosterol transport | ergosterol [cytoplasm] <-> ergosterol [lipid particle] | several | - | - | -
ergosterol transport | ergosterol [extracellular] <-> ergosterol [cytoplasm] | several | - | SNQ2 | -
ethanol transport | ethanol [cytoplasm] <-> ethanol [extracellular] | several | - | - | -
ethanol transport | ethanol [cytoplasm] <-> ethanol [mitochondrion] | several | - | - | -
formate transport | formate [mitochondrion] -> formate [cytoplasm] | several | - | unknown gene | -
formate transport | formate [extracellular] <-> formate [cytoplasm] | several | - | - | -
formate transport | fumarate [extracellular] <-> fumarate [cytoplasm] | several | - | - | -
glycerol-3-phosphate shuttle | glycerol 3-phosphate [cytoplasm] <-> glycerol 3-phosphate [mitochondrion] | several | - | - | -
glycine transport | L-glycine [cytoplasm] <-> L-glycine [mitochondrion] | several | - | YMC2 or HEM25 | -
glycoaldehyde transport | glycolaldehyde [extracellular] <-> glycolaldehyde [cytoplasm] | several | - | - | -
glycoaldehyde transport | glycolaldehyde [cytoplasm] <-> glycolaldehyde [mitochondrion] | several | - | - | -
glyoxylate transport | glyoxylate [cytoplasm] <-> glyoxylate [extracellular] | several | - | - | -
glyoxylate transport | glyoxylate [cytoplasm] <-> glyoxylate [peroxisome] | several | - | - | -
guanine transport | guanine [cytoplasm] <-> guanine [mitochondrion] | several | - | - | -
guanosine transport | guanosine [extracellular] -> guanosine [cytoplasm] | several | - | - | -
guanosine transport | guanosine [cytoplasm] -> guanosine [mitochondrion] | several | - | - | -
H+ diffusion | H+ [extracellular] -> H+ [cytoplasm] | several | - | - | -
H+ diffusion | H+ [cytoplasm] <-> H+ [endoplasmic reticulum] | several | - | - | -
H+ diffusion | H+ [cytoplasm] <-> H+ [Golgi] | several | - | - | -
H+ diffusion | H+ [cytoplasm] <-> H+ [lipid particle] | several | - | - | -
H+ diffusion | H+ [cytoplasm] <-> H+ [nucleus] | several | - | - | -
H+ diffusion | H+ [cytoplasm] <-> H+ [peroxisome] | several | - | - | -
H+ diffusion | H+ [vacuole] -> H+ [cytoplasm] | several | - | - | -
hexadecanoate (n-C16:0) transport | palmitate [extracellular] <-> palmitate [cytoplasm] | several | - | FAT1 and FAA1 | -
hexadecanoate (n-C16:0) transport, cytoplasm-lipid particle | palmitate [cytoplasm] <-> palmitate [lipid particle] | several | - | - | -
hexadecenoate (n-C16:1) transport | palmitoleate [extracellular] <-> palmitoleate [cytoplasm] | several | - | FAT1 and FAA1 | -
hexadecenoate (n-C16:1) transport, cytoplasm-lipid particle | palmitoleate [cytoplasm] <-> palmitoleate [lipid particle] | several | - | - | -
hydrogen peroxide transport | hydrogen peroxide [cytoplasm] <-> hydrogen peroxide [nucleus] | several | - | - | -
indole-3-acetate transport | indole-3-acetate [cytoplasm] <-> indole-3-acetate [mitochondrion] | several | - | - | -
inosine transport | inosine [extracellular] -> inosine [cytoplasm] | several | - | - | -
isoamyl alcohol transport | isoamylol [cytoplasm] <-> isoamylol [extracellular] | several | - | - | -
isoamyl alcohol transport | isoamylol [cytoplasm] <-> isoamylol [mitochondrion] | several | - | - | -
isobutyl alcohol transport | isobutanol [cytoplasm] <-> isobutanol [extracellular] | several | - | - | -
isobutyl alcohol transport | isobutanol [cytoplasm] <-> isobutanol [mitochondrion] | several | - | - | -
L-arabinitol transport | L-arabinitol [extracellular] <-> L-arabinitol [cytoplasm] | several | - | - | -
L-carnitine transport | (R)-carnitine [mitochondrion] -> (R)-carnitine [cytoplasm] | several | - | CRC1 | -
carnitine transport | (R)-carnitine [cytoplasm] -> (R)-carnitine [peroxisome] | several | - | - | -
L-glutamine transport | L-glutamine [cytoplasm] <-> L-glutamine [nucleus] | several | - | - | -
L-malate transport | (S)-malate [extracellular] <-> (S)-malate [cytoplasm] | several | - | - | -
malate transport | (S)-malate [cytoplasm] + phosphate [mitochondrion] -> (S)-malate [mitochondrion] + phosphate [cytoplasm] | several | - | DIC1 | -
NH3 transport | ammonium [cytoplasm] <-> ammonium [mitochondrion] | several | - | - | -
O2 transport | oxygen [cytoplasm] <-> oxygen [endoplasmic reticulum] | several | - | - | -
O2 transport | oxygen [cytoplasm] <-> oxygen [mitochondrion] | several | - | - | -
O2 transport | oxygen [extracellular] <-> oxygen [cytoplasm] | several | - | - | -
O2 transport | oxygen [cytoplasm] <-> oxygen [peroxisome] | several | - | - | -
octadecanoate (n-C18:0) transport | stearate [extracellular] <-> stearate [cytoplasm] | several | - | FAT1 and FAA1 | -
octadecanoate (n-C18:0) transport, cytoplasm-lipid particle | stearate [cytoplasm] <-> stearate [lipid particle] | several | - | - | -
oxaloacetate transport | oxaloacetate [cytoplasm] <-> oxaloacetate [extracellular] | several | 5.3.2.2 | - | -
PAP uniport | adenosine 3',5'-bismonophosphate [extracellular] <-> adenosine 3',5'-bismonophosphate [cytoplasm] | several | - | - | -
adenosine 3',5'-bisphosphate transport | adenosine 3',5'-bismonophosphate [cytoplasm] <-> adenosine 3',5'-bismonophosphate [mitochondrion] | several | - | - | -
phenylacetaldehyde transport | phenylacetaldehyde [cytoplasm] <-> phenylacetaldehyde [extracellular] | several | - | - | -
phenylacetaldehyde transport | phenylacetaldehyde [cytoplasm] <-> phenylacetaldehyde [mitochondrion] | several | - | - | -
ribose transporter | D-ribose [extracellular] -> D-ribose [cytoplasm] | several | - | - | -
thymidine transport | thymidine [extracellular] -> thymidine [cytoplasm] | several | - | - | -
trehalose transport | trehalose [cytoplasm] <-> trehalose [vacuole] | several | - | - | -
tryptophan transport | L-tryptophan [cytoplasm] -> L-tryptophan [mitochondrion] | several | - | - | -
tryptophol transport | tryptophol [cytoplasm] <-> tryptophol [extracellular] | several | - | - | -
tryptophol transport | tryptophol [cytoplasm] <-> tryptophol [mitochondrion] | several | - | - | -
tyrosine transport | L-tyrosine [cytoplasm] -> L-tyrosine [mitochondrion] | several | - | - | -
tyrosine transport | L-tyrosine [cytoplasm] <-> L-tyrosine [peroxisome] | several | - | - | -
water diffusion | H2O [cytoplasm] <-> H2O [endoplasmic reticulum] | several | - | - | -
water diffusion | H2O [cytoplasm] <-> H2O [Golgi] | several | - | - | -
water diffusion | H2O [cytoplasm] <-> H2O [mitochondrion] | several | - | - | -
water diffusion | H2O [cytoplasm] <-> H2O [nucleus] | several | - | - | -
water diffusion | H2O [cytoplasm] <-> H2O [peroxisome] | several | - | - | -
water diffusion | H2O [cytoplasm] <-> H2O [vacuole] | several | - | - | -
xanthine transport | 9H-xanthine [extracellular] <-> 9H-xanthine [cytoplasm] | several | - | - | -
xylitol transport | xylitol [extracellular] <-> xylitol [cytoplasm] | several | - | - | -
proton leak | H+ [cytoplasm] -> H+ [mitochondrion] | several | - | - | -
octanoate (n-C8:0) transport | octanoate [extracellular] <-> octanoate [cytoplasm] | several | - | FAT1 and FAA1 | -
fatty acid transport | octanoate [cytoplasm] <-> octanoate [peroxisome] | several | - | SPONT or PEX11 | -
laurate (n-C12:0) transport | laurate [extracellular] <-> laurate [cytoplasm] | several | - | FAT1 and FAA1 | -
fatty acid transport | laurate [cytoplasm] <-> laurate [peroxisome] | several | - | SPONT or PEX11 | -
octadecenoate (n-C18:1) transport | oleate [extracellular] <-> oleate [cytoplasm] | several | - | FAT1 and FAA1 | -
octadecenoate (n-C18:1) transport, cytoplasm-lipid particle | oleate [cytoplasm] <-> oleate [lipid particle] | several | - | - | -
glycerol 3-phosphate transport, cytoplasm-lipid particle | glycerol 3-phosphate [cytoplasm] <-> glycerol 3-phosphate [lipid particle] | several | - | - | -
AMP transport, cytoplasm-lipid particle | AMP [cytoplasm] <-> AMP [lipid particle] | several | - | - | -
H2O transport, cytoplasm-lipid particle | H2O [cytoplasm] <-> H2O [lipid particle] | several | - | - | -
glycerol transport, lipid particle-cytoplasm | glycerol [lipid particle] <-> glycerol [cytoplasm] | several | - | - | -
lanosterol transport | lanosterol [extracellular] <-> lanosterol [cytoplasm] | several | - | SNQ2 | -
episterol transport | episterol [extracellular] <-> episterol [cytoplasm] | several | - | SNQ2 | -
arachidate transport | arachidate [extracellular] <-> arachidate [cytoplasm] | several | - | FAT1 and FAA1 | -
ATP synthase | 3 ADP [mitochondrion] + 10 H+ [cytoplasm] + 3 phosphate [mitochondrion] -> 3 ATP [mitochondrion] + 3 H2O [mitochondrion] + 7 H+ [mitochondrion] | several | 3.6.3.14 | ATP1 and ATP2 and ATP3 and ATP4 and ATP5 and ATP6 and ATP7 and ATP8 and ATP9 and ATP14 and ATP_epsilon_rt and ATP16 and ATP18 and ((TIM11 and ATP2) or ATP20 or (TIM11 and ATP17 and VMA9)) | 20858734
NADP transport | NADP(+) [extracellular] -> NADP(+) [cytoplasm] | several | - | - | -
NADP(+) transport | NADP(+) [cytoplasm] <-> NADP(+) [endoplasmic reticulum] | several | - | - | -
NADP(+) transport, cytoplasm-lipid particle | NADP(+) [cytoplasm] <-> NADP(+) [lipid particle] | several | - | - | -
NADP(+) transport | NADP(+) [cytoplasm] <-> NADP(+) [peroxisome] | several | - | - | -
Ca2+ transport | Calcium ion [extracellular] -> Calcium ion [cytoplasm] | several | 3.6.3.8 | - | -
Cu2+ transport | Copper(II) ion [extracellular] -> Copper(II) ion [cytoplasm] | several | - | - | -
Diacylglycerol transport | Diacylglycerol [cytoplasm] <-> Diacylglycerol [lipid particle] | several | - | - | -
Diacylglycerol transport | Diacylglycerol [cytoplasm] <-> Diacylglycerol [nucleus] | several | - | - | -
S-adenosyl-L-methionine transport | S-adenosyl-L-methionine [cytoplasm] <-> S-adenosyl-L-methionine [extracellular] | several | - | - | -
Triacylglycerol transport | Triacylglycerol [cytoplasm] <-> Triacylglycerol [mitochondrion] | several | - | - | -
glycerol transport | glycerol [mitochondrion] -> glycerol [cytoplasm] | several | - | - | -
glycerol-3-phosphate shuttle | glycerol 3-phosphate [cytoplasm] <-> glycerol 3-phosphate [peroxisome] | several | - | - | -

Genes: ODC2, MEP2, GIT1, FET4, FET3, ATG22, DIC1, TNA1, PET8, rt0646, AQY1, SPONT, PEX11, YMC2, HEM25, FAT1, FAA1, CRC1, SNQ2, ATP1, ATP2, ATP3, ATP4, ATP5, ATP6, ATP7, ATP8, ATP9, ATP14, ATP_epsilon_rt, ATP16, ATP18, TIM11, ATP20, ATP17, VMA9

Subsystem: Transport, extracellular